Glycine, serine, alanine, and threonine metabolism in Enterococcus faecalis Ned10
Subsystem of AGORA2 Enterococcus faecalis Ned10, a genome-scale metabolic model of Enterococcus faecalis Ned10, version 2.01. It holds 11 reactions and 10 genes.

reaction | equation | compartment | EC | gene rule | PMID
ASPKi: aspartate kinase, irreversible | L-aspartate + ATP => 4-Phospho-L-aspartate + ADP | cytosol | - | 1158657.3.374.peg | -
ASAD: aspartate-semialdehyde dehydrogenase | L-Aspartate 4-semialdehyde + Nicotinamide adenine dinucleotide phosphate + hydrogenphosphate <=> 4-Phospho-L-aspartate + proton + Nicotinamide adenine dinucleotide phosphate - reduced | cytosol | 1.2.1.11 | 1158657.3.1156_2.peg | -
GCCb: glycine cleavage complex | S-Aminomethyldihydrolipoylprotein + 5,6,7,8-Tetrahydrofolate => Dihydrolipolprotein + 5,10-Methylenetetrahydrofolate + Ammonium | cytosol | 2.1.2.10 | unknown gene and UM7_RS15200 | -
GCCc: glycine-cleavage complex | Dihydrolipolprotein + Nicotinamide adenine dinucleotide => proton + Lipoylprotein + Nicotinamide adenine dinucleotide - reduced | cytosol | 1.8.1.4 | (UM7_RS15200 and unknown gene) or (UM7_RS15200 and unknown genes | -
GHMT2r: Glycine Hydroxymethyltransferase, Reversible | L-serine + 5,6,7,8-Tetrahydrofolate <=> Glycine + Water + 5,10-Methylenetetrahydrofolate | cytosol | 2.1.2.1 | 1158657.3.2213.peg | -
HSDx: homoserine dehydrogenase (NADH) | L-homoserine + Nicotinamide adenine dinucleotide <=> L-Aspartate 4-semialdehyde + proton + Nicotinamide adenine dinucleotide - reduced | cytosol | 1.1.1.3 | 1158657.3.2124.peg | -
HSDy: homoserine dehydrogenase (NADPH) | L-homoserine + Nicotinamide adenine dinucleotide phosphate <=> L-Aspartate 4-semialdehyde + proton + Nicotinamide adenine dinucleotide phosphate - reduced | cytosol | 1.1.1.3 | 1158657.3.2124.peg | -
HSK: homoserine kinase | ATP + L-homoserine => ADP + proton + O-phosphonato-L-homoserine(2-) | cytosol | 2.7.1.39 | 1158657.3.2122_6.peg | -
THRS: Threonine Synthase | Water + O-phosphonato-L-homoserine(2-) => hydrogenphosphate + L-threonine | cytosol | 4.2.3.1 | 1158657.3.2123.peg | -
PGCDr: 3-Phospho-D-glycerateNAD+ 2-oxidoreductase | 3-Phospho-D-glycerate + Nicotinamide adenine dinucleotide <=> 3-phosphonatooxypyruvate(3-) + proton + Nicotinamide adenine dinucleotide - reduced | cytosol | 1.1.1.95 | 1158657.3.2602.peg or 1158657.3.2866.peg | -
SPTc: serine-pyruvate aminotransferase | Pyruvate + L-serine <=> L-alanine + 3-hydroxypyruvate | cytosol | 2.6.1.51 | UM7_RS17870 and UM7_RS17870 | -

Genes: 1158657.3.1156_2.peg, 1158657.3.374.peg, UM7_RS15200, 1158657.3.2213.peg, 1158657.3.2124.peg, 1158657.3.2122_6.peg, 1158657.3.2602.peg, 1158657.3.2866.peg, UM7_RS17870, 1158657.3.2123.peg